. (ModelSEED/MicrobiomeNotebooks): Ubiquinone and other terpenoid-quinone biosynthesis
Organism: Bacteroides fragilis
7 reactions and 11 genes.
The model file names no subsystems; reactions are grouped by the subsystem or pathway that their identifiers have in BiGG, VMH, KEGG or MetaCyc, so a group may be only a fragment of its pathway.

1. rxn03397_c0, EC 2.1.1.201
   S-Adenosyl-L-methionine + 2-Octaprenyl-6-methoxy-1,4-benzoquinone → S-Adenosyl-homocysteine + H+ + 2-Octaprenyl-3-methyl-6-methoxy-1,4-benzoquinone  (cytosol)
   Genes: DNPFAC_08635

2. L-Tyrosine:2-oxoglutarate aminotransferase, EC 2.6.1.1, 2.6.1.5, 2.6.1.57
   2-Oxoglutarate + L-Tyrosine ⇌ L-Glutamate + p-hydroxyphenylpyruvate  (cytosol)
   Genes: DNPFAC_00495 or DNPFAC_02875 or DNPFAC_06985 or DNPFAC_11945 or DNPFAC_00495 or DNPFAC_20125

3. Chorismate hydroxymutase, EC 5.4.4.2, 5.4.99.6
   Chorismate ⇌ Isochorismate  (cytosol)
   Genes: DNPFAC_10275 or DNPFAC_10275

4. 2-succinyl-5-enolpyruvyl-6-hydroxy-3-cyclohexene-1-carboxylate synthase, EC 2.2.1.9
   2-Oxoglutarate + H+ + Isochorismate → CO2 + 2-Succinyl-5-enolpyruvyl-6-hydroxy-3-cyclohexene-1-carboxylate  (cytosol)
   Genes: DNPFAC_10280

5. (1R,6R)-6-hydroxy-2-succinylcyclohexa-2,4-diene-1-carboxylate hydrolyase (2-succinylbenzoate-forming), EC 4.2.1.113
   SHCHC → H2O + Succinylbenzoate  (cytosol)
   Genes: DNPFAC_10295

6. O-Succinylbenzoate:CoA ligase (AMP-forming), EC 6.2.1.26
   ATP + CoA + Succinylbenzoate → PPi + AMP + H+ + Succinylbenzoyl-CoA  (cytosol)
   Genes: DNPFAC_10300

7. 4-(2-carboxyphenyl)-4-oxobutanoyl-CoA dehydratase (cyclizing), EC 4.1.3.36
   H+ + Succinylbenzoyl-CoA → H2O + 1,4-Dihydroxy-2-naphthoyl-CoA  (cytosol)
   Genes: DNPFAC_10290

Genes: DNPFAC_08635, DNPFAC_00495, DNPFAC_02875, DNPFAC_06985, DNPFAC_11945, DNPFAC_20125, DNPFAC_10280, DNPFAC_10290, DNPFAC_10300, DNPFAC_10275, DNPFAC_10295